Model Exported from COBRA Toolbox (emilpaulitz/PCM): lipid remodeling, cold stress (part 1 of 2)
Organism: an organism or community that the file does not name
154 reactions and 2 genes.

1. phytyl ester synthase (PES_pg1), EC 2.3.1.-
   [FA0706] 16:0-acp [Hexadecanoyl-[acyl-carrier-protein]] [chloroplast] + [GL0201] DG(16:0/16:0) [chloroplastMembrane] -> holo-[acyl-carrier-protein] [chloroplast] + [GL0301] TG(16:0/16:0/16:0) [plastoglobuli]
   Genes: ATAre_6_1G50450 or ATAre_6_3G35650

2. phytyl ester synthase (PES_pg10), EC 2.3.1.-
   [FA0706] 16:0-acp [Hexadecanoyl-[acyl-carrier-protein]] [chloroplast] + [GL0201] DG(18:1(9Z)/16:2(7Z,10Z)), prokaryotic [chloroplastMembrane] -> holo-[acyl-carrier-protein] [chloroplast] + [GL0301] TG(16:0_16:2(7Z,10Z)_18:1(9Z)) [plastoglobuli]
   Genes: ATAre_6_1G50450 or ATAre_6_3G35650

3. phytyl ester synthase (PES_pg100), EC 2.3.1.-
   [FA0706] 18:1(9Z)-acp [Oleoyl-(acyl-carrier-protein)] [chloroplast] + [GL0201] DG(16:2(7Z,10Z)/16:2(7Z,10Z)) [chloroplastMembrane] -> holo-[acyl-carrier-protein] [chloroplast] + [GL0301] TG(16:2(7Z,10Z)_16:2(7Z,10Z)_18:1(9Z)) [plastoglobuli]
   Genes: ATAre_6_1G50450 or ATAre_6_3G35650

4. phytyl ester synthase (PES_pg102), EC 2.3.1.-
   [FA0706] 18:1(9Z)-acp [Oleoyl-(acyl-carrier-protein)] [chloroplast] + [GL0201] DG(18:1(9Z)/16:0), prokaryotic [chloroplastMembrane] -> holo-[acyl-carrier-protein] [chloroplast] + [GL0301] TG(18:1(9Z)/16:0/18:1(9Z)) [plastoglobuli]
   Genes: ATAre_6_1G50450 or ATAre_6_3G35650

5. phytyl ester synthase (PES_pg103), EC 2.3.1.-
   [FA0706] 18:1(9Z)-acp [Oleoyl-(acyl-carrier-protein)] [chloroplast] + [GL0201] DG(18:1(9Z)/16:1(7Z)), prokaryotic [chloroplastMembrane] -> holo-[acyl-carrier-protein] [chloroplast] + [GL0301] TG(18:1(9Z)/16:1(7Z)/18:1(9Z)) [plastoglobuli]
   Genes: ATAre_6_1G50450 or ATAre_6_3G35650

6. phytyl ester synthase (PES_pg104), EC 2.3.1.-
   [FA0706] 18:1(9Z)-acp [Oleoyl-(acyl-carrier-protein)] [chloroplast] + [GL0201] DG(16:0/18:3(9Z,12Z,15Z)), eukaryotic [chloroplastMembrane] -> holo-[acyl-carrier-protein] [chloroplast] + [GL0301] TG(16:0_18:1(9Z)_18:3(9Z,12Z,15Z)) [plastoglobuli]
   Genes: ATAre_6_1G50450 or ATAre_6_3G35650

7. phytyl ester synthase (PES_pg105), EC 2.3.1.-
   [FA0706] 18:1(9Z)-acp [Oleoyl-(acyl-carrier-protein)] [chloroplast] + [GL0201] DG(18:1(9Z)/16:2(7Z,10Z)), prokaryotic [chloroplastMembrane] -> holo-[acyl-carrier-protein] [chloroplast] + [GL0301] TG(18:1(9Z)/16:2(7Z,10Z)/18:1(9Z)) [plastoglobuli]
   Genes: ATAre_6_1G50450 or ATAre_6_3G35650

8. phytyl ester synthase (PES_pg106), EC 2.3.1.-
   [FA0706] 18:1(9Z)-acp [Oleoyl-(acyl-carrier-protein)] [chloroplast] + [GL0201] DG(18:2(9Z,12Z)/16:1(7Z)), prokaryotic [chloroplastMembrane] -> holo-[acyl-carrier-protein] [chloroplast] + [GL0301] TG(16:1(7Z)_18:1(9Z)_18:2(9Z,12Z)) [plastoglobuli]
   Genes: ATAre_6_1G50450 or ATAre_6_3G35650

9. phytyl ester synthase (PES_pg107), EC 2.3.1.-
   [FA0706] 18:1(9Z)-acp [Oleoyl-(acyl-carrier-protein)] [chloroplast] + [GL0201] DG(18:2(9Z,12Z)/16:2(7Z,10Z)), prokaryotic [chloroplastMembrane] -> holo-[acyl-carrier-protein] [chloroplast] + [GL0301] TG(16:2(7Z,10Z)_18:1(9Z)_18:2(9Z,12Z)) [plastoglobuli]
   Genes: ATAre_6_1G50450 or ATAre_6_3G35650

10. phytyl ester synthase (PES_pg108), EC 2.3.1.-
   [FA0706] 18:1(9Z)-acp [Oleoyl-(acyl-carrier-protein)] [chloroplast] + [GL0201] DG(18:2(9Z,12Z)/16:3(7Z,10Z,13Z)), prokaryotic [chloroplastMembrane] -> holo-[acyl-carrier-protein] [chloroplast] + [GL0301] TG(16:3(7Z,10Z,13Z)_18:1(9Z)_18:2(9Z,12Z)) [plastoglobuli]
   Genes: ATAre_6_1G50450 or ATAre_6_3G35650

11. phytyl ester synthase (PES_pg109), EC 2.3.1.-
   [FA0706] 18:1(9Z)-acp [Oleoyl-(acyl-carrier-protein)] [chloroplast] + [GL0201] DG(18:3(9Z,12Z,15Z)/16:2(7Z,10Z)), prokaryotic [chloroplastMembrane] -> holo-[acyl-carrier-protein] [chloroplast] + [GL0301] TG(16:2(7Z,10Z)_18:1(9Z)_18:3(9Z,12Z,15Z)) [plastoglobuli]
   Genes: ATAre_6_1G50450 or ATAre_6_3G35650

12. phytyl ester synthase (PES_pg11), EC 2.3.1.-
   [FA0706] 16:0-acp [Hexadecanoyl-[acyl-carrier-protein]] [chloroplast] + [GL0201] DG(18:2(9Z,12Z)/16:1(7Z)), prokaryotic [chloroplastMembrane] -> holo-[acyl-carrier-protein] [chloroplast] + [GL0301] TG(16:0_16:1(7Z)_18:2(9Z,12Z)) [plastoglobuli]
   Genes: ATAre_6_1G50450 or ATAre_6_3G35650

13. phytyl ester synthase (PES_pg111), EC 2.3.1.-
   [FA0706] 18:1(9Z)-acp [Oleoyl-(acyl-carrier-protein)] [chloroplast] + [GL0201] DG(18:1(9Z)_18:2(9Z,12Z)) [chloroplastMembrane] -> holo-[acyl-carrier-protein] [chloroplast] + [GL0301] TG(18:1(9Z)/18:2(9Z,12Z)/18:1(9Z)) [plastoglobuli]
   Genes: ATAre_6_1G50450 or ATAre_6_3G35650

14. phytyl ester synthase (PES_pg112), EC 2.3.1.-
   [FA0706] 18:1(9Z)-acp [Oleoyl-(acyl-carrier-protein)] [chloroplast] + [GL0201] DG(18:2(9Z,12Z)/18:2(9Z,12Z)) [chloroplastMembrane] -> holo-[acyl-carrier-protein] [chloroplast] + [GL0301] TG(18:1(9Z)_18:2(9Z,12Z)_18:2(9Z,12Z)) [plastoglobuli]
   Genes: ATAre_6_1G50450 or ATAre_6_3G35650

15. phytyl ester synthase (PES_pg113), EC 2.3.1.-
   [FA0706] 18:1(9Z)-acp [Oleoyl-(acyl-carrier-protein)] [chloroplast] + [GL0201] DG(18:2(9Z,12Z)_18:3(9Z,12Z,15Z)) [chloroplastMembrane] -> holo-[acyl-carrier-protein] [chloroplast] + [GL0301] TG(18:1(9Z)_18:2(9Z,12Z)_18:3(9Z,12Z,15Z)) [plastoglobuli]
   Genes: ATAre_6_1G50450 or ATAre_6_3G35650

16. phytyl ester synthase (PES_pg114), EC 2.3.1.-
   [FA0706] 18:1(9Z)-acp [Oleoyl-(acyl-carrier-protein)] [chloroplast] + [GL0201] DG(18:3(9Z,12Z,15Z)/18:3(9Z,12Z,15Z)) [chloroplastMembrane] -> holo-[acyl-carrier-protein] [chloroplast] + [GL0301] TG(18:3(9Z,12Z,15Z)/18:3(9Z,12Z,15Z)/18:1(9Z)) [plastoglobuli]
   Genes: ATAre_6_1G50450 or ATAre_6_3G35650

17. phytyl ester synthase (PES_pg115), EC 2.3.1.-
   [FA0705] CoA 18:2(9Z,12Z) [Linoleoyl-CoA] [chloroplastMembrane] + [GL0201] DG(16:0/16:0) [chloroplastMembrane] -> CoA [chloroplast] + [GL0301] TG(16:0/16:0/18:2(9Z,12Z)) [plastoglobuli]
   Genes: ATAre_6_1G50450 or ATAre_6_3G35650

18. phytyl ester synthase (PES_pg116), EC 2.3.1.-
   [FA0705] CoA 18:2(9Z,12Z) [Linoleoyl-CoA] [chloroplastMembrane] + [GL0201] DG(16:1(7Z)_16:0) [chloroplastMembrane] -> CoA [chloroplast] + [GL0301] TG(16:0_16:1(7Z)_18:2(9Z,12Z)) [plastoglobuli]
   Genes: ATAre_6_1G50450 or ATAre_6_3G35650

19. phytyl ester synthase (PES_pg117), EC 2.3.1.-
   [FA0705] CoA 18:2(9Z,12Z) [Linoleoyl-CoA] [chloroplastMembrane] + [GL0201] DG(16:1(7Z)/16:1(7Z)) [chloroplastMembrane] -> CoA [chloroplast] + [GL0301] TG(16:1(7Z)_16:1(7Z)_18:2(9Z,12Z)) [plastoglobuli]
   Genes: ATAre_6_1G50450 or ATAre_6_3G35650

20. phytyl ester synthase (PES_pg118), EC 2.3.1.-
   [FA0705] CoA 18:2(9Z,12Z) [Linoleoyl-CoA] [chloroplastMembrane] + [GL0201] DG(16:1(7Z)_16:2(7Z,10Z)) [chloroplastMembrane] -> CoA [chloroplast] + [GL0301] TG(16:1(7Z)_16:2(7Z,10Z)_18:2(9Z,12Z)) [plastoglobuli]
   Genes: ATAre_6_1G50450 or ATAre_6_3G35650

21. phytyl ester synthase (PES_pg119), EC 2.3.1.-
   [FA0705] CoA 18:2(9Z,12Z) [Linoleoyl-CoA] [chloroplastMembrane] + [GL0201] DG(16:2(7Z,10Z)/16:2(7Z,10Z)) [chloroplastMembrane] -> CoA [chloroplast] + [GL0301] TG(16:2(7Z,10Z)_16:2(7Z,10Z)_18:2(9Z,12Z)) [plastoglobuli]
   Genes: ATAre_6_1G50450 or ATAre_6_3G35650

22. phytyl ester synthase (PES_pg12), EC 2.3.1.-
   [FA0706] 16:0-acp [Hexadecanoyl-[acyl-carrier-protein]] [chloroplast] + [GL0201] DG(18:2(9Z,12Z)/16:2(7Z,10Z)), prokaryotic [chloroplastMembrane] -> holo-[acyl-carrier-protein] [chloroplast] + [GL0301] TG(18:2(9Z,12Z)/16:2(7Z,10Z)/16:0) [plastoglobuli]
   Genes: ATAre_6_1G50450 or ATAre_6_3G35650

23. phytyl ester synthase (PES_pg121), EC 2.3.1.-
   [FA0705] CoA 18:2(9Z,12Z) [Linoleoyl-CoA] [chloroplastMembrane] + [GL0201] DG(18:1(9Z)/16:0), prokaryotic [chloroplastMembrane] -> CoA [chloroplast] + [GL0301] TG(16:0_18:1(9Z)_18:2(9Z,12Z)) [plastoglobuli]
   Genes: ATAre_6_1G50450 or ATAre_6_3G35650

24. phytyl ester synthase (PES_pg122), EC 2.3.1.-
   [FA0705] CoA 18:2(9Z,12Z) [Linoleoyl-CoA] [chloroplastMembrane] + [GL0201] DG(18:1(9Z)/16:1(7Z)), prokaryotic [chloroplastMembrane] -> CoA [chloroplast] + [GL0301] TG(16:1(7Z)_18:1(9Z)_18:2(9Z,12Z)) [plastoglobuli]
   Genes: ATAre_6_1G50450 or ATAre_6_3G35650

25. phytyl ester synthase (PES_pg123), EC 2.3.1.-
   [FA0705] CoA 18:2(9Z,12Z) [Linoleoyl-CoA] [chloroplastMembrane] + [GL0201] DG(16:0/18:3(9Z,12Z,15Z)), eukaryotic [chloroplastMembrane] -> CoA [chloroplast] + [GL0301] TG(16:0_18:2(9Z,12Z)_18:3(9Z,12Z,15Z)) [plastoglobuli]
   Genes: ATAre_6_1G50450 or ATAre_6_3G35650

26. phytyl ester synthase (PES_pg124), EC 2.3.1.-
   [FA0705] CoA 18:2(9Z,12Z) [Linoleoyl-CoA] [chloroplastMembrane] + [GL0201] DG(18:1(9Z)/16:2(7Z,10Z)), prokaryotic [chloroplastMembrane] -> CoA [chloroplast] + [GL0301] TG(16:2(7Z,10Z)_18:1(9Z)_18:2(9Z,12Z)) [plastoglobuli]
   Genes: ATAre_6_1G50450 or ATAre_6_3G35650

27. phytyl ester synthase (PES_pg125), EC 2.3.1.-
   [FA0705] CoA 18:2(9Z,12Z) [Linoleoyl-CoA] [chloroplastMembrane] + [GL0201] DG(18:2(9Z,12Z)/16:1(7Z)), prokaryotic [chloroplastMembrane] -> CoA [chloroplast] + [GL0301] TG(16:1(7Z)_18:2(9Z,12Z)_18:2(9Z,12Z)) [plastoglobuli]
   Genes: ATAre_6_1G50450 or ATAre_6_3G35650

28. phytyl ester synthase (PES_pg126), EC 2.3.1.-
   [FA0705] CoA 18:2(9Z,12Z) [Linoleoyl-CoA] [chloroplastMembrane] + [GL0201] DG(18:2(9Z,12Z)/16:2(7Z,10Z)), prokaryotic [chloroplastMembrane] -> CoA [chloroplast] + [GL0301] TG(16:2(7Z,10Z)_18:2(9Z,12Z)_18:2(9Z,12Z)) [plastoglobuli]
   Genes: ATAre_6_1G50450 or ATAre_6_3G35650

29. phytyl ester synthase (PES_pg127), EC 2.3.1.-
   [FA0705] CoA 18:2(9Z,12Z) [Linoleoyl-CoA] [chloroplastMembrane] + [GL0201] DG(18:2(9Z,12Z)/16:3(7Z,10Z,13Z)), prokaryotic [chloroplastMembrane] -> CoA [chloroplast] + [GL0301] TG(16:3(7Z,10Z,13Z)_18:2(9Z,12Z)_18:2(9Z,12Z)) [plastoglobuli]
   Genes: ATAre_6_1G50450 or ATAre_6_3G35650

30. phytyl ester synthase (PES_pg128), EC 2.3.1.-
   [FA0705] CoA 18:2(9Z,12Z) [Linoleoyl-CoA] [chloroplastMembrane] + [GL0201] DG(18:3(9Z,12Z,15Z)/16:2(7Z,10Z)), prokaryotic [chloroplastMembrane] -> CoA [chloroplast] + [GL0301] TG(16:2(7Z,10Z)_18:2(9Z,12Z)_18:3(9Z,12Z,15Z)) [plastoglobuli]
   Genes: ATAre_6_1G50450 or ATAre_6_3G35650

31. phytyl ester synthase (PES_pg13), EC 2.3.1.-
   [FA0706] 16:0-acp [Hexadecanoyl-[acyl-carrier-protein]] [chloroplast] + [GL0201] DG(18:2(9Z,12Z)/16:3(7Z,10Z,13Z)), prokaryotic [chloroplastMembrane] -> holo-[acyl-carrier-protein] [chloroplast] + [GL0301] TG(18:2(9Z,12Z)/16:3(7Z,10Z,13Z)/16:0) [plastoglobuli]
   Genes: ATAre_6_1G50450 or ATAre_6_3G35650

32. phytyl ester synthase (PES_pg130), EC 2.3.1.-
   [FA0705] CoA 18:2(9Z,12Z) [Linoleoyl-CoA] [chloroplastMembrane] + [GL0201] DG(18:1(9Z)_18:2(9Z,12Z)) [chloroplastMembrane] -> CoA [chloroplast] + [GL0301] TG(18:1(9Z)_18:2(9Z,12Z)_18:2(9Z,12Z)) [plastoglobuli]
   Genes: ATAre_6_1G50450 or ATAre_6_3G35650

33. phytyl ester synthase (PES_pg131), EC 2.3.1.-
   [FA0705] CoA 18:2(9Z,12Z) [Linoleoyl-CoA] [chloroplastMembrane] + [GL0201] DG(18:2(9Z,12Z)/18:2(9Z,12Z)) [chloroplastMembrane] -> CoA [chloroplast] + [GL0301] TG(18:2(9Z,12Z)/18:2(9Z,12Z)/18:2(9Z,12Z)) [plastoglobuli]
   Genes: ATAre_6_1G50450 or ATAre_6_3G35650

34. phytyl ester synthase (PES_pg132), EC 2.3.1.-
   [FA0705] CoA 18:2(9Z,12Z) [Linoleoyl-CoA] [chloroplastMembrane] + [GL0201] DG(18:2(9Z,12Z)_18:3(9Z,12Z,15Z)) [chloroplastMembrane] -> CoA [chloroplast] + [GL0301] TG(18:2(9Z,12Z)_18:2(9Z,12Z)_18:3(9Z,12Z,15Z)) [plastoglobuli]
   Genes: ATAre_6_1G50450 or ATAre_6_3G35650

35. phytyl ester synthase (PES_pg133), EC 2.3.1.-
   [FA0705] CoA 18:2(9Z,12Z) [Linoleoyl-CoA] [chloroplastMembrane] + [GL0201] DG(18:3(9Z,12Z,15Z)/18:3(9Z,12Z,15Z)) [chloroplastMembrane] -> CoA [chloroplast] + [GL0301] TG(18:2(9Z,12Z)_18:3(9Z,12Z,15Z)_18:3(9Z,12Z,15Z)) [plastoglobuli]
   Genes: ATAre_6_1G50450 or ATAre_6_3G35650

36. phytyl ester synthase (PES_pg134), EC 2.3.1.-
   [FA0705] CoA 18:3(9Z,12Z,15Z) [Linolenoyl-CoA] [chloroplastMembrane] + [GL0201] DG(16:0/16:0) [chloroplastMembrane] -> CoA [chloroplast] + [GL0301] TG(16:0_16:0_18:3(9Z,12Z,15Z)) [plastoglobuli]
   Genes: ATAre_6_1G50450 or ATAre_6_3G35650

37. phytyl ester synthase (PES_pg135), EC 2.3.1.-
   [FA0705] CoA 18:3(9Z,12Z,15Z) [Linolenoyl-CoA] [chloroplastMembrane] + [GL0201] DG(16:1(7Z)_16:0) [chloroplastMembrane] -> CoA [chloroplast] + [GL0301] TG(16:0_16:1(7Z)_18:3(9Z,12Z,15Z)) [plastoglobuli]
   Genes: ATAre_6_1G50450 or ATAre_6_3G35650

38. phytyl ester synthase (PES_pg136), EC 2.3.1.-
   [FA0705] CoA 18:3(9Z,12Z,15Z) [Linolenoyl-CoA] [chloroplastMembrane] + [GL0201] DG(16:1(7Z)/16:1(7Z)) [chloroplastMembrane] -> CoA [chloroplast] + [GL0301] TG(16:1(7Z)/16:1(7Z)/18:3(9Z,12Z,15Z)) [plastoglobuli]
   Genes: ATAre_6_1G50450 or ATAre_6_3G35650

39. phytyl ester synthase (PES_pg137), EC 2.3.1.-
   [FA0705] CoA 18:3(9Z,12Z,15Z) [Linolenoyl-CoA] [chloroplastMembrane] + [GL0201] DG(16:1(7Z)_16:2(7Z,10Z)) [chloroplastMembrane] -> CoA [chloroplast] + [GL0301] TG(16:1(7Z)_16:2(7Z,10Z)_18:3(9Z,12Z,15Z)) [plastoglobuli]
   Genes: ATAre_6_1G50450 or ATAre_6_3G35650

40. phytyl ester synthase (PES_pg138), EC 2.3.1.-
   [FA0705] CoA 18:3(9Z,12Z,15Z) [Linolenoyl-CoA] [chloroplastMembrane] + [GL0201] DG(16:2(7Z,10Z)/16:2(7Z,10Z)) [chloroplastMembrane] -> CoA [chloroplast] + [GL0301] TG(16:2(7Z,10Z)_16:2(7Z,10Z)_18:3(9Z,12Z,15Z)) [plastoglobuli]
   Genes: ATAre_6_1G50450 or ATAre_6_3G35650

41. phytyl ester synthase (PES_pg14), EC 2.3.1.-
   [FA0706] 16:0-acp [Hexadecanoyl-[acyl-carrier-protein]] [chloroplast] + [GL0201] DG(18:3(9Z,12Z,15Z)/16:2(7Z,10Z)), prokaryotic [chloroplastMembrane] -> holo-[acyl-carrier-protein] [chloroplast] + [GL0301] TG(16:0_16:2(7Z,10Z)_18:3(9Z,12Z,15Z)) [plastoglobuli]
   Genes: ATAre_6_1G50450 or ATAre_6_3G35650

42. phytyl ester synthase (PES_pg140), EC 2.3.1.-
   [FA0705] CoA 18:3(9Z,12Z,15Z) [Linolenoyl-CoA] [chloroplastMembrane] + [GL0201] DG(18:1(9Z)/16:0), prokaryotic [chloroplastMembrane] -> CoA [chloroplast] + [GL0301] TG(16:0_18:1(9Z)_18:3(9Z,12Z,15Z)) [plastoglobuli]
   Genes: ATAre_6_1G50450 or ATAre_6_3G35650

43. phytyl ester synthase (PES_pg141), EC 2.3.1.-
   [FA0705] CoA 18:3(9Z,12Z,15Z) [Linolenoyl-CoA] [chloroplastMembrane] + [GL0201] DG(18:1(9Z)/16:1(7Z)), prokaryotic [chloroplastMembrane] -> CoA [chloroplast] + [GL0301] TG(18:1(9Z)/16:1(7Z)/18:3(9Z,12Z,15Z)) [plastoglobuli]
   Genes: ATAre_6_1G50450 or ATAre_6_3G35650

44. phytyl ester synthase (PES_pg142), EC 2.3.1.-
   [FA0705] CoA 18:3(9Z,12Z,15Z) [Linolenoyl-CoA] [chloroplastMembrane] + [GL0201] DG(16:0/18:3(9Z,12Z,15Z)), eukaryotic [chloroplastMembrane] -> CoA [chloroplast] + [GL0301] TG(16:0_18:3(9Z,12Z,15Z)_18:3(9Z,12Z,15Z)) [plastoglobuli]
   Genes: ATAre_6_1G50450 or ATAre_6_3G35650

45. phytyl ester synthase (PES_pg143), EC 2.3.1.-
   [FA0705] CoA 18:3(9Z,12Z,15Z) [Linolenoyl-CoA] [chloroplastMembrane] + [GL0201] DG(18:1(9Z)/16:2(7Z,10Z)), prokaryotic [chloroplastMembrane] -> CoA [chloroplast] + [GL0301] TG(16:2(7Z,10Z)_18:1(9Z)_18:3(9Z,12Z,15Z)) [plastoglobuli]
   Genes: ATAre_6_1G50450 or ATAre_6_3G35650

46. phytyl ester synthase (PES_pg144), EC 2.3.1.-
   [FA0705] CoA 18:3(9Z,12Z,15Z) [Linolenoyl-CoA] [chloroplastMembrane] + [GL0201] DG(18:2(9Z,12Z)/16:1(7Z)), prokaryotic [chloroplastMembrane] -> CoA [chloroplast] + [GL0301] TG(16:1(7Z)_18:2(9Z,12Z)_18:3(9Z,12Z,15Z)) [plastoglobuli]
   Genes: ATAre_6_1G50450 or ATAre_6_3G35650

47. phytyl ester synthase (PES_pg145), EC 2.3.1.-
   [FA0705] CoA 18:3(9Z,12Z,15Z) [Linolenoyl-CoA] [chloroplastMembrane] + [GL0201] DG(18:2(9Z,12Z)/16:2(7Z,10Z)), prokaryotic [chloroplastMembrane] -> CoA [chloroplast] + [GL0301] TG(16:2(7Z,10Z)_18:2(9Z,12Z)_18:3(9Z,12Z,15Z)) [plastoglobuli]
   Genes: ATAre_6_1G50450 or ATAre_6_3G35650

48. phytyl ester synthase (PES_pg146), EC 2.3.1.-
   [FA0705] CoA 18:3(9Z,12Z,15Z) [Linolenoyl-CoA] [chloroplastMembrane] + [GL0201] DG(18:2(9Z,12Z)/16:3(7Z,10Z,13Z)), prokaryotic [chloroplastMembrane] -> CoA [chloroplast] + [GL0301] TG(16:3(7Z,10Z,13Z)_18:2(9Z,12Z)_18:3(9Z,12Z,15Z)) [plastoglobuli]
   Genes: ATAre_6_1G50450 or ATAre_6_3G35650

49. phytyl ester synthase (PES_pg147), EC 2.3.1.-
   [FA0705] CoA 18:3(9Z,12Z,15Z) [Linolenoyl-CoA] [chloroplastMembrane] + [GL0201] DG(18:3(9Z,12Z,15Z)/16:2(7Z,10Z)), prokaryotic [chloroplastMembrane] -> CoA [chloroplast] + [GL0301] TG(16:2(7Z,10Z)_18:3(9Z,12Z,15Z)_18:3(9Z,12Z,15Z)) [plastoglobuli]
   Genes: ATAre_6_1G50450 or ATAre_6_3G35650

50. phytyl ester synthase (PES_pg149), EC 2.3.1.-
   [FA0705] CoA 18:3(9Z,12Z,15Z) [Linolenoyl-CoA] [chloroplastMembrane] + [GL0201] DG(18:1(9Z)_18:2(9Z,12Z)) [chloroplastMembrane] -> CoA [chloroplast] + [GL0301] TG(18:1(9Z)_18:2(9Z,12Z)_18:3(9Z,12Z,15Z)) [plastoglobuli]
   Genes: ATAre_6_1G50450 or ATAre_6_3G35650

51. phytyl ester synthase (PES_pg150), EC 2.3.1.-
   [FA0705] CoA 18:3(9Z,12Z,15Z) [Linolenoyl-CoA] [chloroplastMembrane] + [GL0201] DG(18:2(9Z,12Z)/18:2(9Z,12Z)) [chloroplastMembrane] -> CoA [chloroplast] + [GL0301] TG(18:2(9Z,12Z)_18:2(9Z,12Z)_18:3(9Z,12Z,15Z)) [plastoglobuli]
   Genes: ATAre_6_1G50450 or ATAre_6_3G35650

52. phytyl ester synthase (PES_pg151), EC 2.3.1.-
   [FA0705] CoA 18:3(9Z,12Z,15Z) [Linolenoyl-CoA] [chloroplastMembrane] + [GL0201] DG(18:2(9Z,12Z)_18:3(9Z,12Z,15Z)) [chloroplastMembrane] -> CoA [chloroplast] + [GL0301] TG(18:2(9Z,12Z)_18:3(9Z,12Z,15Z)_18:3(9Z,12Z,15Z)) [plastoglobuli]
   Genes: ATAre_6_1G50450 or ATAre_6_3G35650

53. phytyl ester synthase (PES_pg152), EC 2.3.1.-
   [FA0705] CoA 18:3(9Z,12Z,15Z) [Linolenoyl-CoA] [chloroplastMembrane] + [GL0201] DG(18:3(9Z,12Z,15Z)/18:3(9Z,12Z,15Z)) [chloroplastMembrane] -> CoA [chloroplast] + [GL0301] TG(18:3(9Z,12Z,15Z)/18:3(9Z,12Z,15Z)/18:3(9Z,12Z,15Z)) [plastoglobuli]
   Genes: ATAre_6_1G50450 or ATAre_6_3G35650

54. phytyl ester synthase (PES_pg16), EC 2.3.1.-
   [FA0706] 16:0-acp [Hexadecanoyl-[acyl-carrier-protein]] [chloroplast] + [GL0201] DG(18:1(9Z)_18:2(9Z,12Z)) [chloroplastMembrane] -> holo-[acyl-carrier-protein] [chloroplast] + [GL0301] TG(16:0_18:1(9Z)_18:2(9Z,12Z)) [plastoglobuli]
   Genes: ATAre_6_1G50450 or ATAre_6_3G35650

55. phytyl ester synthase (PES_pg17), EC 2.3.1.-
   [FA0706] 16:0-acp [Hexadecanoyl-[acyl-carrier-protein]] [chloroplast] + [GL0201] DG(18:2(9Z,12Z)/18:2(9Z,12Z)) [chloroplastMembrane] -> holo-[acyl-carrier-protein] [chloroplast] + [GL0301] TG(18:2(9Z,12Z)/18:2(9Z,12Z)/16:0) [plastoglobuli]
   Genes: ATAre_6_1G50450 or ATAre_6_3G35650

56. phytyl ester synthase (PES_pg18), EC 2.3.1.-
   [FA0706] 16:0-acp [Hexadecanoyl-[acyl-carrier-protein]] [chloroplast] + [GL0201] DG(18:2(9Z,12Z)_18:3(9Z,12Z,15Z)) [chloroplastMembrane] -> holo-[acyl-carrier-protein] [chloroplast] + [GL0301] TG(16:0_18:2(9Z,12Z)_18:3(9Z,12Z,15Z)) [plastoglobuli]
   Genes: ATAre_6_1G50450 or ATAre_6_3G35650

57. phytyl ester synthase (PES_pg19), EC 2.3.1.-
   [FA0706] 16:0-acp [Hexadecanoyl-[acyl-carrier-protein]] [chloroplast] + [GL0201] DG(18:3(9Z,12Z,15Z)/18:3(9Z,12Z,15Z)) [chloroplastMembrane] -> holo-[acyl-carrier-protein] [chloroplast] + [GL0301] TG(16:0_18:3(9Z,12Z,15Z)_18:3(9Z,12Z,15Z)) [plastoglobuli]
   Genes: ATAre_6_1G50450 or ATAre_6_3G35650

58. phytyl ester synthase (PES_pg2), EC 2.3.1.-
   [FA0706] 16:0-acp [Hexadecanoyl-[acyl-carrier-protein]] [chloroplast] + [GL0201] DG(16:1(7Z)_16:0) [chloroplastMembrane] -> holo-[acyl-carrier-protein] [chloroplast] + [GL0301] TG(16:0_16:0_16:1(7Z)) [plastoglobuli]
   Genes: ATAre_6_1G50450 or ATAre_6_3G35650

59. phytyl ester synthase (PES_pg20), EC 2.3.1.-
   [FA0705] CoA 16:1(7Z) [cis-hexadec-7-enoyl-CoA] [chloroplastMembrane] + [GL0201] DG(16:0/16:0) [chloroplastMembrane] -> CoA [chloroplast] + [GL0301] TG(16:0_16:0_16:1(7Z)) [plastoglobuli]
   Genes: ATAre_6_1G50450 or ATAre_6_3G35650

60. phytyl ester synthase (PES_pg21), EC 2.3.1.-
   [FA0705] CoA 16:1(7Z) [cis-hexadec-7-enoyl-CoA] [chloroplastMembrane] + [GL0201] DG(16:1(7Z)_16:0) [chloroplastMembrane] -> CoA [chloroplast] + [GL0301] TG(16:0_16:1(7Z)_16:1(7Z)) [plastoglobuli]
   Genes: ATAre_6_1G50450 or ATAre_6_3G35650

61. phytyl ester synthase (PES_pg22), EC 2.3.1.-
   [FA0705] CoA 16:1(7Z) [cis-hexadec-7-enoyl-CoA] [chloroplastMembrane] + [GL0201] DG(16:1(7Z)/16:1(7Z)) [chloroplastMembrane] -> CoA [chloroplast] + [GL0301] TG(16:1(7Z)/16:1(7Z)/16:1(7Z)) [plastoglobuli]
   Genes: ATAre_6_1G50450 or ATAre_6_3G35650

62. phytyl ester synthase (PES_pg23), EC 2.3.1.-
   [FA0705] CoA 16:1(7Z) [cis-hexadec-7-enoyl-CoA] [chloroplastMembrane] + [GL0201] DG(16:1(7Z)_16:2(7Z,10Z)) [chloroplastMembrane] -> CoA [chloroplast] + [GL0301] TG(16:1(7Z)_16:1(7Z)_16:2(7Z,10Z)) [plastoglobuli]
   Genes: ATAre_6_1G50450 or ATAre_6_3G35650

63. phytyl ester synthase (PES_pg24), EC 2.3.1.-
   [FA0705] CoA 16:1(7Z) [cis-hexadec-7-enoyl-CoA] [chloroplastMembrane] + [GL0201] DG(16:2(7Z,10Z)/16:2(7Z,10Z)) [chloroplastMembrane] -> CoA [chloroplast] + [GL0301] TG(16:1(7Z)_16:2(7Z,10Z)_16:2(7Z,10Z)) [plastoglobuli]
   Genes: ATAre_6_1G50450 or ATAre_6_3G35650

64. phytyl ester synthase (PES_pg26), EC 2.3.1.-
   [FA0705] CoA 16:1(7Z) [cis-hexadec-7-enoyl-CoA] [chloroplastMembrane] + [GL0201] DG(18:1(9Z)/16:0), prokaryotic [chloroplastMembrane] -> CoA [chloroplast] + [GL0301] TG(16:0_16:1(7Z)_18:1(9Z)) [plastoglobuli]
   Genes: ATAre_6_1G50450 or ATAre_6_3G35650

65. phytyl ester synthase (PES_pg27), EC 2.3.1.-
   [FA0705] CoA 16:1(7Z) [cis-hexadec-7-enoyl-CoA] [chloroplastMembrane] + [GL0201] DG(18:1(9Z)/16:1(7Z)), prokaryotic [chloroplastMembrane] -> CoA [chloroplast] + [GL0301] TG(16:1(7Z)_16:1(7Z)_18:1(9Z)) [plastoglobuli]
   Genes: ATAre_6_1G50450 or ATAre_6_3G35650

66. phytyl ester synthase (PES_pg28), EC 2.3.1.-
   [FA0705] CoA 16:1(7Z) [cis-hexadec-7-enoyl-CoA] [chloroplastMembrane] + [GL0201] DG(16:0/18:3(9Z,12Z,15Z)), eukaryotic [chloroplastMembrane] -> CoA [chloroplast] + [GL0301] TG(16:0_16:1(7Z)_18:3(9Z,12Z,15Z)) [plastoglobuli]
   Genes: ATAre_6_1G50450 or ATAre_6_3G35650

67. phytyl ester synthase (PES_pg29), EC 2.3.1.-
   [FA0705] CoA 16:1(7Z) [cis-hexadec-7-enoyl-CoA] [chloroplastMembrane] + [GL0201] DG(18:1(9Z)/16:2(7Z,10Z)), prokaryotic [chloroplastMembrane] -> CoA [chloroplast] + [GL0301] TG(16:1(7Z)_16:2(7Z,10Z)_18:1(9Z)) [plastoglobuli]
   Genes: ATAre_6_1G50450 or ATAre_6_3G35650

68. phytyl ester synthase (PES_pg3), EC 2.3.1.-
   [FA0706] 16:0-acp [Hexadecanoyl-[acyl-carrier-protein]] [chloroplast] + [GL0201] DG(16:1(7Z)/16:1(7Z)) [chloroplastMembrane] -> holo-[acyl-carrier-protein] [chloroplast] + [GL0301] TG(16:0_16:1(7Z)_16:1(7Z)) [plastoglobuli]
   Genes: ATAre_6_1G50450 or ATAre_6_3G35650

69. phytyl ester synthase (PES_pg30), EC 2.3.1.-
   [FA0705] CoA 16:1(7Z) [cis-hexadec-7-enoyl-CoA] [chloroplastMembrane] + [GL0201] DG(18:2(9Z,12Z)/16:1(7Z)), prokaryotic [chloroplastMembrane] -> CoA [chloroplast] + [GL0301] TG(16:1(7Z)_16:1(7Z)_18:2(9Z,12Z)) [plastoglobuli]
   Genes: ATAre_6_1G50450 or ATAre_6_3G35650

70. phytyl ester synthase (PES_pg31), EC 2.3.1.-
   [FA0705] CoA 16:1(7Z) [cis-hexadec-7-enoyl-CoA] [chloroplastMembrane] + [GL0201] DG(18:2(9Z,12Z)/16:2(7Z,10Z)), prokaryotic [chloroplastMembrane] -> CoA [chloroplast] + [GL0301] TG(16:1(7Z)_16:2(7Z,10Z)_18:2(9Z,12Z)) [plastoglobuli]
   Genes: ATAre_6_1G50450 or ATAre_6_3G35650

71. phytyl ester synthase (PES_pg32), EC 2.3.1.-
   [FA0705] CoA 16:1(7Z) [cis-hexadec-7-enoyl-CoA] [chloroplastMembrane] + [GL0201] DG(18:2(9Z,12Z)/16:3(7Z,10Z,13Z)), prokaryotic [chloroplastMembrane] -> CoA [chloroplast] + [GL0301] TG(16:1(7Z)_16:3(7Z,10Z,13Z)_18:2(9Z,12Z)) [plastoglobuli]
   Genes: ATAre_6_1G50450 or ATAre_6_3G35650

72. phytyl ester synthase (PES_pg33), EC 2.3.1.-
   [FA0705] CoA 16:1(7Z) [cis-hexadec-7-enoyl-CoA] [chloroplastMembrane] + [GL0201] DG(18:3(9Z,12Z,15Z)/16:2(7Z,10Z)), prokaryotic [chloroplastMembrane] -> CoA [chloroplast] + [GL0301] TG(16:1(7Z)_16:2(7Z,10Z)_18:3(9Z,12Z,15Z)) [plastoglobuli]
   Genes: ATAre_6_1G50450 or ATAre_6_3G35650

73. phytyl ester synthase (PES_pg35), EC 2.3.1.-
   [FA0705] CoA 16:1(7Z) [cis-hexadec-7-enoyl-CoA] [chloroplastMembrane] + [GL0201] DG(18:1(9Z)_18:2(9Z,12Z)) [chloroplastMembrane] -> CoA [chloroplast] + [GL0301] TG(16:1(7Z)_18:1(9Z)_18:2(9Z,12Z)) [plastoglobuli]
   Genes: ATAre_6_1G50450 or ATAre_6_3G35650

74. phytyl ester synthase (PES_pg36), EC 2.3.1.-
   [FA0705] CoA 16:1(7Z) [cis-hexadec-7-enoyl-CoA] [chloroplastMembrane] + [GL0201] DG(18:2(9Z,12Z)/18:2(9Z,12Z)) [chloroplastMembrane] -> CoA [chloroplast] + [GL0301] TG(16:1(7Z)_18:2(9Z,12Z)_18:2(9Z,12Z)) [plastoglobuli]
   Genes: ATAre_6_1G50450 or ATAre_6_3G35650

75. phytyl ester synthase (PES_pg37), EC 2.3.1.-
   [FA0705] CoA 16:1(7Z) [cis-hexadec-7-enoyl-CoA] [chloroplastMembrane] + [GL0201] DG(18:2(9Z,12Z)_18:3(9Z,12Z,15Z)) [chloroplastMembrane] -> CoA [chloroplast] + [GL0301] TG(16:1(7Z)_18:2(9Z,12Z)_18:3(9Z,12Z,15Z)) [plastoglobuli]
   Genes: ATAre_6_1G50450 or ATAre_6_3G35650

76. phytyl ester synthase (PES_pg38), EC 2.3.1.-
   [FA0705] CoA 16:1(7Z) [cis-hexadec-7-enoyl-CoA] [chloroplastMembrane] + [GL0201] DG(18:3(9Z,12Z,15Z)/18:3(9Z,12Z,15Z)) [chloroplastMembrane] -> CoA [chloroplast] + [GL0301] TG(18:3(9Z,12Z,15Z)/18:3(9Z,12Z,15Z)/16:1(7Z)) [plastoglobuli]
   Genes: ATAre_6_1G50450 or ATAre_6_3G35650

77. phytyl ester synthase (PES_pg39), EC 2.3.1.-
   [FA0705] CoA 16:2(7Z,10Z) [(7Z,10Z)-Hexadecadienoyl-CoA] [chloroplastMembrane] + [GL0201] DG(16:0/16:0) [chloroplastMembrane] -> CoA [chloroplast] + [GL0301] TG(16:0/16:0/16:2(7Z,10Z)) [plastoglobuli]
   Genes: ATAre_6_1G50450 or ATAre_6_3G35650

78. phytyl ester synthase (PES_pg4), EC 2.3.1.-
   [FA0706] 16:0-acp [Hexadecanoyl-[acyl-carrier-protein]] [chloroplast] + [GL0201] DG(16:1(7Z)_16:2(7Z,10Z)) [chloroplastMembrane] -> holo-[acyl-carrier-protein] [chloroplast] + [GL0301] TG(16:0_16:1(7Z)_16:2(7Z,10Z)) [plastoglobuli]
   Genes: ATAre_6_1G50450 or ATAre_6_3G35650

79. phytyl ester synthase (PES_pg40), EC 2.3.1.-
   [FA0705] CoA 16:2(7Z,10Z) [(7Z,10Z)-Hexadecadienoyl-CoA] [chloroplastMembrane] + [GL0201] DG(16:1(7Z)_16:0) [chloroplastMembrane] -> CoA [chloroplast] + [GL0301] TG(16:0_16:1(7Z)_16:2(7Z,10Z)) [plastoglobuli]
   Genes: ATAre_6_1G50450 or ATAre_6_3G35650